filtered-Reactions.tbl (DriesClose/Validation-PaRMMoSaHN): ferulate and sinapate biosynthesis
Organism: an organism or community that the file does not name
4 reactions and 1 gene.

reaction | equation | compartment | EC | gene rule | PMID
Coniferyl aldehyde:NAD oxidoreductase | H2O + NAD + Ferulaldehyde → 2 H+ + NADH + Ferulate | cytosol | 1.2.1.68 | OCPOBL_10960 | -
Coniferyl aldehyde:NADP oxidoreductase | H2O + NADP + Ferulaldehyde → 2 H+ + NADPH + Ferulate | cytosol | 1.2.1.68 | OCPOBL_10960 | -
sinapoyl aldehyde:NAD oxidoreductase | H2O + NAD + Sinapaldehyde → 2 H+ + NADH + Sinapate | cytosol | 1.2.1.68 | OCPOBL_10960 | -
sinapoyl aldehyde:NADP oxidoreductase | H2O + NADP + Sinapaldehyde ⇌ 2 H+ + NADPH + Sinapate | cytosol | 1.2.1.68 | OCPOBL_10960 | -